GCA_000026225.1 (dienerlab/2026_strain_course): NAD biosynthesis from 2-amino-3-carboxymuconate semialdehyde
Organism: an organism or community that the file does not name
4 reactions and 4 genes.

1. ATP:nicotinamide-nucleotide adenylyltransferase, EC 2.7.7.1
   ATP + Nicotinamide ribonucleotide <-> PPi + NAD  (cytosol)
   Genes: CU928158_2_2341 or CU928158_2_4248

2. Nicotinate-nucleotide:pyrophosphate phosphoribosyltransferase (carboxylating), EC 2.4.2.19
   H+ + PRPP + Quinolinate -> PPi + CO2 + Nicotinate ribonucleotide  (cytosol)
   Genes: CU928158_2_124

3. ATP:nicotinamide-nucleotide adenylyltransferase, EC 2.7.7.1
   ATP + Nicotinate ribonucleotide <-> PPi + Deamido-NAD  (cytosol)
   Genes: CU928158_2_2341 or CU928158_2_4248

4. deamido-NAD+:ammonia ligase (AMP-forming), EC 6.3.1.5
   NH3 + ATP + Deamido-NAD -> PPi + 2 H+ + NAD + AMP  (cytosol)
   Genes: CU928158_2_1239